One subsystem of 585528.15 (emmamglass/Gardnerella_Pangenome), a genome-scale metabolic model of Gardnerella vaginalis ATCC 14018 = JCM 11026: 6 reactions and 15 genes.
The model file names no subsystems; reactions are grouped by the subsystem or pathway that their identifiers have in BiGG, VMH, KEGG or MetaCyc, so a group may be only a fragment of its pathway.
Identifiers like pmob:HG718_01310 are KEGG genes, often of other species, which seem to stand in for this genome's matching genes.

- Selenate + ATP <=> PPi + Adenylylselenate in the cytosol. ATP:selenate adenylyltransferase (EC 2.7.7.4), encoded by pmob:HG718_01310 or abq:ABAZ39_06030 or gak:X907_0578 or rpe:RPE_1761 or azt:TSH58p_03810.
- 5-Methyltetrahydropteroyltri-L-glutamate + Selenohomocysteine <=> Tetrahydropteroyltri-L-glutamate + Selenomethionine in the cytosol. 5-methyltetrahydropteroyltri-L-glutamate:L-selenohomocysteine Se-methyltransferase (EC 2.1.1.13, 2.1.1.14), encoded by daa:AKL17_2636 or gvh:HMPREF9231_0819.
- Selenomethionine + ATP + 2 H+ + tRNA(Met) <=> Selenomethionyl-tRNA(Met) + PPi + AMP in the cytosol. Selenomethionine:tRNAMet ligase (AMP-forming) (EC 6.1.1.10), encoded by gvg:HMPREF0421_20283.
- Selenite + 3 NADPH + 4 H+ <=> 3 H2O + 3 NADP + Selenide in the cytosol. Hydrogen selenide:NADP+ oxidoreductase (EC 1.8.1.-, 1.8.1.9), encoded by tsm:ASU32_13775 or tvo:TVG1183005 or cmr:Cycma_1744 or gvg:HMPREF0421_20118.
- Selenocysteine + AH2 <=> L-Alanine + Selenide + A in the cytosol. CHLREDRAFT_179884 aminotransferase-like protein [SP:A8JGE3_CHLRE] (EC 4.4.1.16), encoded by cuj:CUL131002_1183c or gvg:HMPREF0421_20528 or rvi:RVIR1_05940.
- Methylselenic acid + 2 NADPH + 3 H+ <=> Methaneselenol + 2 H2O + 2 NADP in the cytosol. methaneselenol:NADP+ oxidoreductase (EC 1.8.1.9), encoded by tsm:ASU32_13775 or tvo:TVG1183005 or cmr:Cycma_1744 or gvg:HMPREF0421_20118.

Subsystem: Selenocompound metabolism